Pathway: Inositol phosphate metabolism - Listeria monocytogenes J1-220 (serotype 4b)
KEGG pathway lmoz00562
Organism: Listeria monocytogenes J1-220 (serotype 4b) (Prokaryotes > Bacteria > Bacilli > Listeria)
Derived from the reference map by orthology, which does not show that the pathway is active here.
Only part of this genome's gene assignments is listed here.
Class: Metabolism > Carbohydrate metabolism

## Reactions
- 1D-myo-Inositol 3-phosphate => myo-Inositol. 1D-myo-Inositol 3-phosphate + H2O <=> myo-Inositol + Orthophosphate (R01187, EC 3.1.3.25). Catalysed by myo-inositol-1(or 4)-monophosphatase: LM1816_12582.
- 1-Phosphatidyl-D-myo-inositol => Inositol 1-phosphate. 1-Phosphatidyl-D-myo-inositol + H2O <=> Inositol 1-phosphate + 1,2-Diacyl-sn-glycerol (R03332, EC 3.1.4.3, 4.6.1.13). Catalysed by phospholipase C: plcB (LM1816_04672); 1-phosphatidylinositol phosphodiesterase: plcA (LM1816_04642).
- Inositol 1-phosphate => myo-Inositol. Inositol 1-phosphate + H2O <=> myo-Inositol + Orthophosphate (R01185, EC 3.1.3.25). Catalysed by myo-inositol-1(or 4)-monophosphatase: LM1816_12582.
- 3D-3,5/4-Trihydroxycyclohexane-1,2-dione => 5-Deoxy-D-glucuronate. 3D-3,5/4-Trihydroxycyclohexane-1,2-dione + H2O <=> 5-Deoxy-D-glucuronate (R08603, EC 3.7.1.22). Catalysed by 3D-(3,5/4)-trihydroxycyclohexane-1,2-dione acylhydrolase (decyclizing): iolD (LM1816_16505).
- 5-Deoxy-D-glucuronate <=> 2-Deoxy-5-keto-D-gluconic acid (R08503, EC 5.3.1.30). Catalysed by 5-deoxy-glucuronate isomerase: iolB (LM1816_01372).
- 2-Deoxy-5-keto-D-gluconic acid => 2-Deoxy-5-keto-D-gluconic acid 6-phosphate. 2-Deoxy-5-keto-D-gluconic acid + ATP <=> 2-Deoxy-5-keto-D-gluconic acid 6-phosphate + ADP (R05661, EC 2.7.1.92). Catalysed by 5-dehydro-2-deoxygluconokinase: iolC (LM1816_01377).
- 2-Deoxy-5-keto-D-gluconic acid 6-phosphate => Glycerone phosphate + 3-Oxopropanoate. 2-Deoxy-5-keto-D-gluconic acid 6-phosphate <=> 3-Oxopropanoate + Glycerone phosphate (R05378, EC 4.1.2.29). Catalysed by 6-phospho-5-dehydro-2-deoxy-D-gluconate aldolase: fba (LM1816_15927).
- 3-Oxopropanoate => Acetyl-CoA. 3-Oxopropanoate + CoA + NAD+ <=> Acetyl-CoA + CO2 + NADH + H+ (R00705, EC 1.2.1.18, 1.2.1.27). Catalysed by malonate-semialdehyde dehydrogenase (acetylating) / methylmalonate-semialdehyde dehydrogenase: mmsA (LM1816_18250).
- 3-Oxopropanoate => Acetyl-CoA. 3-Oxopropanoate + CoA + NADP+ <=> Acetyl-CoA + CO2 + NADPH + H+ (R00706, EC 1.2.1.18). Catalysed by malonate-semialdehyde dehydrogenase (acetylating) / methylmalonate-semialdehyde dehydrogenase: mmsA.
- Glycerone phosphate => D-Glyceraldehyde 3-phosphate. D-Glyceraldehyde 3-phosphate <=> Glycerone phosphate (R01015, EC 5.3.1.1). Catalysed by triosephosphate isomerase (TIM): LM1816_05573, LM1816_14100.
- myo-Inositol 4-phosphate => myo-Inositol. myo-Inositol 4-phosphate + H2O <=> myo-Inositol + Orthophosphate (R01186, EC 3.1.3.25). Catalysed by myo-inositol-1(or 4)-monophosphatase: LM1816_12582.
